AGORA2 Escherichia coli KTE82: Nucleotide salvage pathway
Organism: Escherichia coli KTE82
4 reactions and 6 genes.

- Adenine + 5-Phospho-alpha-D-ribose 1-diphosphate → AMP + Diphosphate in the cytosol. Adenine Phosphoribosyltransferase (EC 2.4.2.7, 2.4.2.8), encoded by WGM_RS21885 or WP_000127356.1.
- Guanine + 5-Phospho-alpha-D-ribose 1-diphosphate → GMP + Diphosphate in the cytosol. Guanine Phosphoribosyltransferase (EC 2.4.2.22, 2.4.2.7, 2.4.2.8), encoded by WGM_RS23895 or WGM_RS23050.
- Hypoxanthine + 5-Phospho-alpha-D-ribose 1-diphosphate → IMP + Diphosphate in the cytosol. Hypoxanthine Phosphoribosyltransferase (Hypoxanthine) (EC 2.4.2.8), encoded by WGM_RS23895.
- 5-Phospho-alpha-D-ribose 1-diphosphate + uracil → Diphosphate + UMP in the cytosol. uracil phosphoribosyltransferase (EC 2.4.2.9), encoded by (WGM_RS10420 or WP_001295473.1) and unknown gene.

Genes: WGM_RS21885, WP_000127356.1, WGM_RS23895, WGM_RS23050, WGM_RS10420, WP_001295473.1